Redox Metabolism in an organism or community that the file does not name
Subsystem of SRR9220769.asm1 (Gibbons-Lab/2021_microbiome_course_data), a genome-scale metabolic model of an organism or community that the file does not name. It holds 4 reactions and 5 genes.
The model file names no subsystems; reactions are grouped by the subsystem or pathway that their identifiers have in BiGG, VMH, KEGG or MetaCyc, so a group may be only a fragment of its pathway.

1. Aldehyde dehydrogenase  formaldehyde  NAD (ALDD1), EC 1.2.1.46
   Formaldehyde + H2O + NAD+ => Formate + 2 H+ + NADH  (cytosol)
   Genes: k141_17_42 or k141_21_45 or k141_39_12
   Rhea 16425, 16426; KEGG R00604; MetaNetX MNXR95732

2. Nitronate Monooxygenase (NMO)
   Ethanolamine + Reduced FMN + O2 => Acetaldehyde + FMN C17H19N4O9P + Nitrite + 6 H+  (cytosol)

3. CMCBTFL
   Carboxymycobactin T (R=8 carbon, final carbon is carboxyl group) [cytosol] + Iron (Fe3+) [extracellular space] => Iron(III) chelated carboxymycobactin T (R=8 carbon, final carbon is carboxyl group) [cytosol]
   Genes: k141_0_191 and k141_23_157
   MetaNetX MNXR96798

4. CMCBTFU
   Iron(III) chelated carboxymycobactin T (R=8 carbon, final carbon is carboxyl group) => Carboxymycobactin T (R=8 carbon, final carbon is carboxyl group) + Iron (Fe3+) + H+  (cytosol)
   Genes: k141_0_191 and k141_23_157
   MetaNetX MNXR96799

Genes: k141_17_42, k141_21_45, k141_39_12, k141_0_191, k141_23_157